Pathway: Biosynthesis of cofactors - Mycolicibacterium psychrotolerans (part 1 of 2)
KEGG pathway mpsc01240
Organism: Mycolicibacterium psychrotolerans (Prokaryotes > Bacteria > Actinomycetota > Mycolicibacterium)
The steps and any description are KEGG's general ones. This genome's genes are matched to them by orthology.
Class: Pathway map

Cobalamin biosynthesis, cobyrinate a,c-diamide => cobalamin (module M00122, complete in this genome)
1. Cob(II)yrinate a,c diamide => Adenosyl cobyrinate a,c diamide. 2 ATP + 2 Cob(II)yrinate a,c diamide + [Reduced NADPH---hemoprotein reductase] <=> 2 Triphosphate + 2 Adenosyl cobyrinate a,c diamide + [Oxidized NADPH---hemoprotein reductase] (R12184, EC 2.5.1.17). Catalysed by cob(I)alamin adenosyltransferase: MPSYJ_25080; cob(I)alamin adenosyltransferase: MPSYJ_43720.
2. Adenosyl cobyrinate a,c diamide => Adenosyl cobyrinate hexaamide. Adenosyl cobyrinate a,c diamide + 4 L-Glutamine + 4 ATP + 4 H2O <=> Adenosyl cobyrinate hexaamide + 4 L-Glutamate + 4 Orthophosphate + 4 ADP (R05225, EC 6.3.5.10). Catalysed by adenosylcobyric acid synthase: cobQ (MPSYJ_05770).
3. Adenosyl cobyrinate hexaamide => Adenosyl cobinamide. ATP + Adenosyl cobyrinate hexaamide + (R)-1-Aminopropan-2-ol <=> ADP + Orthophosphate + Adenosyl cobinamide (R07302, EC 6.3.1.10). Catalysed by adenosylcobinamide-phosphate synthase: cobD (MPSYJ_30290).
4. Adenosyl cobinamide => Adenosyl cobinamide phosphate. Adenosyl cobinamide + ATP <=> Adenosyl cobinamide phosphate + ADP (R05221, EC 2.7.1.156). Catalysed by adenosylcobinamide kinase / adenosylcobinamide-phosphate guanylyltransferase: cobU (MPSYJ_05750). Alternatively: Adenosyl cobinamide + GTP <=> Adenosyl cobinamide phosphate + GDP (R06558, EC 2.7.1.156). Catalysed by adenosylcobinamide kinase / adenosylcobinamide-phosphate guanylyltransferase: cobU.
* Alternative to steps 3-4: Adenosyl cobyrinate hexaamide => Adenosyl cobinamide phosphate. Adenosyl cobyrinate hexaamide + D-1-Aminopropan-2-ol O-phosphate + ATP <=> Adenosyl cobinamide phosphate + ADP + Orthophosphate (R06529, EC 6.3.1.10). Catalysed by adenosylcobinamide-phosphate synthase: cobD.
5. Adenosyl cobinamide phosphate => Adenosine-GDP-cobinamide. Adenosyl cobinamide phosphate + GTP <=> Adenosine-GDP-cobinamide + Diphosphate (R05222, EC 2.7.7.62). Catalysed by adenosylcobinamide kinase / adenosylcobinamide-phosphate guanylyltransferase: cobU.
6. New starting compound: Dimethylbenzimidazole => N1-(5-Phospho-alpha-D-ribosyl)-5,6-dimethylbenzimidazole. Nicotinate D-ribonucleotide + Dimethylbenzimidazole <=> Nicotinate + N1-(5-Phospho-alpha-D-ribosyl)-5,6-dimethylbenzimidazole + H+ (R04148, EC 2.4.2.21). Catalysed by nicotinate-nucleotide--dimethylbenzimidazole phosphoribosyltransferase: cobT (MPSYJ_30870).
7. N1-(5-Phospho-alpha-D-ribosyl)-5,6-dimethylbenzimidazole => alpha-Ribazole. N1-(5-Phospho-alpha-D-ribosyl)-5,6-dimethylbenzimidazole + H2O <=> alpha-Ribazole + Orthophosphate (R04594, EC 3.1.3.73). Catalysed by ribonuclease H / adenosylcobalamin/alpha-ribazole phosphatase: MPSYJ_30350.
8. Adenosine-GDP-cobinamide + alpha-Ribazole => Cobamide coenzyme. Cobamide coenzyme + GMP <=> Adenosine-GDP-cobinamide + alpha-Ribazole (R05223, EC 2.7.8.26). Catalysed by adenosylcobinamide-GDP ribazoletransferase: cobS (MPSYJ_30860).

Heme biosynthesis, bacteria, glutamyl-tRNA => coproporphyrin III => heme (module M00926, complete in this genome)
1. L-Glutamyl-tRNA(Glu) => (S)-4-Amino-5-oxopentanoate. L-Glutamyl-tRNA(Glu) + NADPH + H+ <=> (S)-4-Amino-5-oxopentanoate + tRNA(Glu) + NADP+ (R04109, EC 1.2.1.70). Catalysed by glutamyl-tRNA reductase: hemA (MPSYJ_02370).
2. (S)-4-Amino-5-oxopentanoate => 5-Aminolevulinate. 5-Aminolevulinate <=> (S)-4-Amino-5-oxopentanoate (R02272, EC 5.4.3.8). Catalysed by glutamate-1-semialdehyde 2,1-aminomutase: hemL (MPSYJ_02200).
3. 5-Aminolevulinate => Porphobilinogen. 2 5-Aminolevulinate <=> Porphobilinogen + 2 H2O (R00036, EC 4.2.1.24). Catalysed by porphobilinogen synthase: hemB (MPSYJ_02340).
4. Porphobilinogen => Hydroxymethylbilane. 4 Porphobilinogen + H2O <=> Hydroxymethylbilane + 4 Ammonia (R00084, EC 2.5.1.61). Catalysed by hydroxymethylbilane synthase: hemC (MPSYJ_02360).
5. Hydroxymethylbilane => Uroporphyrinogen III. Hydroxymethylbilane <=> Uroporphyrinogen III + H2O (R03165, EC 4.2.1.75). Catalysed by uroporphyrinogen-III synthase: MPSYJ_06070; uroporphyrinogen III methyltransferase / synthase: hemD (MPSYJ_02350).
6. Uroporphyrinogen III => Coproporphyrinogen III. Uroporphyrinogen III <=> Coproporphyrinogen III + 4 CO2 (R03197, EC 4.1.1.37). Catalysed by uroporphyrinogen decarboxylase: hemE (MPSYJ_41990).
7. Coproporphyrinogen III => Coproporphyrin III. Coproporphyrinogen III + 3 Oxygen <=> Coproporphyrin III + 3 Hydrogen peroxide (R04178, EC 1.3.3.15). Catalysed by protoporphyrinogen/coproporphyrinogen III oxidase: hemG (MPSYJ_41980).
8. Coproporphyrin III => Fe-coproporphyrin III. Fe-coproporphyrin III + 2 H+ <=> Coproporphyrin III + Fe2+ (R11329, EC 4.99.1.9). Catalysed by protoporphyrin/coproporphyrin ferrochelatase: hemH (MPSYJ_39360).
9. Fe-coproporphyrin III => Heme. Fe-coproporphyrin III + 2 Hydrogen peroxide <=> Heme + 2 CO2 + 4 H2O (R11522, EC 1.3.98.5). Catalysed by hydrogen peroxide-dependent heme synthase: MPSYJ_41970.

Siroheme biosynthesis, glutamyl-tRNA => siroheme (module M00846, complete in this genome)
1. L-Glutamyl-tRNA(Glu) => (S)-4-Amino-5-oxopentanoate. Reaction R04109 (hemA), as in step 1 of module M00926.
2. (S)-4-Amino-5-oxopentanoate => 5-Aminolevulinate. Reaction R02272 (hemL), as in step 2 of module M00926.
3. 5-Aminolevulinate => Porphobilinogen. Reaction R00036 (hemB), as in step 3 of module M00926.
4. Porphobilinogen => Hydroxymethylbilane. Reaction R00084 (hemC), as in step 4 of module M00926.
5. Hydroxymethylbilane => Uroporphyrinogen III. Reaction R03165 (MPSYJ_06070, hemD), as in step 5 of module M00926.
6. Uroporphyrinogen III => Precorrin 2. 2 S-Adenosyl-L-methionine + Uroporphyrinogen III <=> 2 S-Adenosyl-L-homocysteine + Precorrin 2 (R03194, EC 2.1.1.107). Catalysed by uroporphyrin-III C-methyltransferase / precorrin-2 dehydrogenase / sirohydrochlorin ferrochelatase: cobA (MPSYJ_43700); uroporphyrinogen III methyltransferase / synthase: hemD.
7. Precorrin 2 => Sirohydrochlorin. Precorrin 2 + NAD+ <=> Sirohydrochlorin + NADH + H+ (R03947, EC 1.3.1.76). Catalysed by uroporphyrin-III C-methyltransferase / precorrin-2 dehydrogenase / sirohydrochlorin ferrochelatase: cobA.
8. Sirohydrochlorin => Siroheme. Siroheme + 2 H+ <=> Fe2+ + Sirohydrochlorin (R02864, EC 4.99.1.4). Catalysed by uroporphyrin-III C-methyltransferase / precorrin-2 dehydrogenase / sirohydrochlorin ferrochelatase: cobA.

Tetrahydrofolate biosynthesis, GTP => THF (module M00126, complete in this genome)
1. GTP => Formamidopyrimidine nucleoside triphosphate. GTP + H2O <=> Formamidopyrimidine nucleoside triphosphate (R00428, EC 3.5.4.16). Catalysed by GTP cyclohydrolase IA: folE (MPSYJ_15270).
2. Formamidopyrimidine nucleoside triphosphate => 2,5-Diaminopyrimidine nucleoside triphosphate. Formamidopyrimidine nucleoside triphosphate + H2O <=> 2,5-Diaminopyrimidine nucleoside triphosphate + Formate (R05046, EC 3.5.4.16). Catalysed by GTP cyclohydrolase IA: folE.
3. 2,5-Diaminopyrimidine nucleoside triphosphate <=> 2,5-Diamino-6-(5'-triphosphoryl-3',4'-trihydroxy-2'-oxopentyl)-amino-4-oxopyrimidine (R05048, EC 3.5.4.16). Catalysed by GTP cyclohydrolase IA: folE.
4. 2,5-Diamino-6-(5'-triphosphoryl-3',4'-trihydroxy-2'-oxopentyl)-amino-4-oxopyrimidine => 7,8-Dihydroneopterin 3'-triphosphate. 7,8-Dihydroneopterin 3'-triphosphate + H2O <=> 2,5-Diamino-6-(5'-triphosphoryl-3',4'-trihydroxy-2'-oxopentyl)-amino-4-oxopyrimidine (R04639, EC 3.5.4.16). Catalysed by GTP cyclohydrolase IA: folE.
5. 7,8-Dihydroneopterin 3'-triphosphate => Dihydroneopterin phosphate. Reaction R04638. No gene is listed for this step.
6. Dihydroneopterin phosphate => 7,8-Dihydroneopterin. Reaction R04621. No gene is listed for this step.
* Alternative to steps 5-6: 7,8-Dihydroneopterin 3'-triphosphate => 7,8-Dihydroneopterin. 7,8-Dihydroneopterin 3'-triphosphate + 3 H2O <=> 7,8-Dihydroneopterin + 3 Orthophosphate (R04620, EC 3.1.3.1). Catalysed by alkaline phosphatase D: phoD (MPSYJ_01140).
7. 7,8-Dihydroneopterin => 6-(Hydroxymethyl)-7,8-dihydropterin. 7,8-Dihydroneopterin <=> Glycolaldehyde + 6-(Hydroxymethyl)-7,8-dihydropterin (R03504, EC 4.1.2.25). Catalysed by 7,8-dihydroneopterin aldolase/epimerase/oxygenase: folB (MPSYJ_15290).
8. 6-(Hydroxymethyl)-7,8-dihydropterin => 6-Hydroxymethyl-7,8-dihydropterin diphosphate. ATP + 6-(Hydroxymethyl)-7,8-dihydropterin <=> AMP + 6-Hydroxymethyl-7,8-dihydropterin diphosphate (R03503, EC 2.7.6.3). Catalysed by 2-amino-4-hydroxy-6-hydroxymethyldihydropteridine diphosphokinase: folK (MPSYJ_15300).
9. From the product of step 7: 6-(Hydroxymethyl)-7,8-dihydropterin => Dihydropteroate. 6-(Hydroxymethyl)-7,8-dihydropterin + 4-Aminobenzoate <=> Dihydropteroate + H2O (R03066, EC 2.5.1.15). Catalysed by dihydropteroate synthase: folP_1 (MPSYJ_15280), folP_2 (MPSYJ_23570).
10. From the product of step 8: 6-Hydroxymethyl-7,8-dihydropterin diphosphate => Dihydropteroate. 6-Hydroxymethyl-7,8-dihydropterin diphosphate + 4-Aminobenzoate <=> Diphosphate + Dihydropteroate (R03067, EC 2.5.1.15). Catalysed by dihydropteroate synthase: folP_1, folP_2.
11. Dihydropteroate => Dihydrofolate. ATP + Dihydropteroate + L-Glutamate <=> ADP + Orthophosphate + Dihydrofolate (R02237, EC 6.3.2.12, 6.3.2.17). Catalysed by dihydrofolate synthase / folylpolyglutamate synthase: folC (MPSYJ_28310).
12. Dihydrofolate <=> Tetrahydrofolate. Tetrahydrofolate + NAD+ <=> Dihydrofolate + NADH + H+ (R00936, EC 1.5.1.3). Catalysed by dihydrofolate reductase: folA (MPSYJ_43060). Alternatively: Tetrahydrofolate + NADP+ <=> Dihydrofolate + NADPH + H+ (R00939, EC 1.5.1.3). Catalysed by dihydrofolate reductase: folA.

Pyrimidine ribonucleotide biosynthesis, UMP => UDP/UTP,CDP/CTP (module M00052, complete in this genome)
1. UMP <=> UDP. ATP + UMP <=> ADP + UDP (R00158, EC 2.7.4.22). Catalysed by uridylate kinase: pyrH (MPSYJ_44260).
2. UDP <=> UTP. ATP + UDP <=> ADP + UTP (R00156, EC 2.7.4.6). Catalysed by nucleoside-diphosphate kinase: ndk (MPSYJ_28330).
3. UTP => CTP. ATP + UTP + Ammonia <=> ADP + Orthophosphate + CTP (R00571, EC 6.3.4.2). Catalysed by CTP synthase: pyrG (MPSYJ_37610). Alternatively: ATP + UTP + L-Glutamine + H2O <=> ADP + Orthophosphate + CTP + L-Glutamate (R00573, EC 6.3.4.2). Catalysed by CTP synthase: pyrG.
4. CTP <=> CDP. ATP + CDP <=> ADP + CTP (R00570, EC 2.7.4.6). Catalysed by nucleoside-diphosphate kinase: ndk.

NAD biosynthesis, aspartate => quinolinate => NAD (module M00115, complete in this genome)
1. L-Aspartate => Iminoaspartate. L-Aspartate + Oxygen <=> Iminoaspartate + Hydrogen peroxide (R00481, EC 1.4.3.16). Catalysed by L-aspartate oxidase: nadB (MPSYJ_38930).
2. Iminoaspartate => Quinolinate. Quinolinate + 2 H2O + Orthophosphate <=> Iminoaspartate + Glycerone phosphate (R04292, EC 2.5.1.72). Catalysed by quinolinate synthase: nadA (MPSYJ_38940).
3. Quinolinate => Nicotinate D-ribonucleotide. Nicotinate D-ribonucleotide + Diphosphate + CO2 <=> Quinolinate + 5-Phospho-alpha-D-ribose 1-diphosphate (R03348, EC 2.4.2.19). Catalysed by nicotinate-nucleotide pyrophosphorylase (carboxylating): nadC (MPSYJ_38920).
4. Nicotinate D-ribonucleotide => Deamino-NAD+. ATP + Nicotinate D-ribonucleotide <=> Diphosphate + Deamino-NAD+ (R03005, EC 2.7.7.18). Catalysed by nicotinate-nucleotide adenylyltransferase: nadD (MPSYJ_28560).
5. Deamino-NAD+ => NAD+. ATP + Deamino-NAD+ + L-Glutamine + H2O <=> AMP + Diphosphate + NAD+ + L-Glutamate (R00257, EC 6.3.5.1). Catalysed by NAD+ synthase (glutamine-hydrolysing): nadE (MPSYJ_28440).

Coenzyme A biosynthesis, pantothenate => CoA (module M00120, complete in this genome)
1. Pantothenate => D-4'-Phosphopantothenate. ATP + Pantothenate <=> ADP + D-4'-Phosphopantothenate (R03018, EC 2.7.1.33). Catalysed by type I pantothenate kinase: coaA (MPSYJ_21960); type III pantothenate kinase: coaX (MPSYJ_15360).
2. D-4'-Phosphopantothenate => (R)-4'-Phosphopantothenoyl-L-cysteine. CTP + D-4'-Phosphopantothenate + L-Cysteine <=> CMP + Diphosphate + (R)-4'-Phosphopantothenoyl-L-cysteine (R04231, EC 6.3.2.5). Catalysed by phosphopantothenoylcysteine decarboxylase / phosphopantothenate---cysteine ligase: coaBC (MPSYJ_40090).
3. (R)-4'-Phosphopantothenoyl-L-cysteine => Pantetheine 4'-phosphate. (R)-4'-Phosphopantothenoyl-L-cysteine <=> Pantetheine 4'-phosphate + CO2 (R03269, EC 4.1.1.36). Catalysed by phosphopantothenoylcysteine decarboxylase / phosphopantothenate---cysteine ligase: coaBC.
4. Pantetheine 4'-phosphate => Dephospho-CoA. ATP + Pantetheine 4'-phosphate <=> Diphosphate + Dephospho-CoA (R03035, EC 2.7.7.3). Catalysed by pantetheine-phosphate adenylyltransferase: coaD (MPSYJ_45030).
5. Dephospho-CoA => CoA. ATP + Dephospho-CoA <=> ADP + CoA (R00130, EC 2.7.1.24). Catalysed by dephospho-CoA kinase: coaE (MPSYJ_38270).

Biotin biosynthesis, pimeloyl-ACP/CoA => biotin (module M00123, complete in this genome)
1. Pimeloyl-[acyl-carrier protein] => 8-Amino-7-oxononanoate. Pimeloyl-[acyl-carrier protein] + L-Alanine <=> 8-Amino-7-oxononanoate + Acyl-carrier protein + CO2 (R10124, EC 2.3.1.47). Catalysed by 8-amino-7-oxononanoate synthase: bioF (MPSYJ_39040).
2. New starting compound: Pimeloyl-CoA => 8-Amino-7-oxononanoate. Pimeloyl-CoA + L-Alanine <=> 8-Amino-7-oxononanoate + CoA + CO2 (R03210, EC 2.3.1.47). Catalysed by 8-amino-7-oxononanoate synthase: bioF.
3. 8-Amino-7-oxononanoate => 7,8-Diaminononanoate. S-Adenosyl-L-methionine + 8-Amino-7-oxononanoate <=> S-Adenosyl-4-methylthio-2-oxobutanoate + 7,8-Diaminononanoate (R03231, EC 2.6.1.62). Catalysed by adenosylmethionine---8-amino-7-oxononanoate aminotransferase: bioA (MPSYJ_39050).
4. 7,8-Diaminononanoate => Dethiobiotin. ATP + 7,8-Diaminononanoate + CO2 <=> ADP + Orthophosphate + Dethiobiotin (R03182, EC 6.3.3.3). Catalysed by dethiobiotin synthetase: bioD (MPSYJ_39030).
5. Dethiobiotin => Biotin. Dethiobiotin + Sulfur donor + 2 S-Adenosyl-L-methionine + 2 e- + 2 H+ <=> Biotin + 2 L-Methionine + 2 5'-Deoxyadenosine (R01078, EC 2.8.1.6). Catalysed by biotin synthase: bioB (MPSYJ_38990).

Adenine ribonucleotide biosynthesis, IMP => ADP,ATP (module M00049, complete in this genome)
1. IMP => N6-(1,2-Dicarboxyethyl)-AMP. GTP + IMP + L-Aspartate <=> GDP + Orthophosphate + N6-(1,2-Dicarboxyethyl)-AMP (R01135, EC 6.3.4.4). Catalysed by adenylosuccinate synthase: purA (MPSYJ_04260).
2. N6-(1,2-Dicarboxyethyl)-AMP => AMP. N6-(1,2-Dicarboxyethyl)-AMP <=> Fumarate + AMP (R01083, EC 4.3.2.2). Catalysed by adenylosuccinate lyase: purB (MPSYJ_17170).
3. AMP => ADP. ATP + AMP <=> 2 ADP (R00127, EC 2.7.4.3). Catalysed by adenylate kinase: adk (MPSYJ_53450).
4. ADP => ATP. ATP + NDP <=> ADP + Nucleoside triphosphate (R00331, EC 2.7.4.6). Catalysed by nucleoside-diphosphate kinase: ndk.

Lipoic acid biosynthesis, plants and bacteria, octanoyl-ACP => dihydrolipoyl-E2/H (module M00881, complete in this genome)
1. Octanoyl-[acp] => [Lipoyl-carrier protein E2]-N6-octanoyl-L-lysine. Octanoyl-[acp] + Lipoyl-carrier protein E2 <=> [Lipoyl-carrier protein E2]-N6-octanoyl-L-lysine + Acyl-carrier protein (R12427, EC 2.3.1.181). Catalysed by lipoyl(octanoyl) transferase: lipB (MPSYJ_30770).
2. [Lipoyl-carrier protein E2]-N6-octanoyl-L-lysine => Enzyme N6-(dihydrolipoyl)lysine. [Lipoyl-carrier protein E2]-N6-octanoyl-L-lysine + [Fe-S] cluster scaffold protein carrying a [4Fe-4S]2+ cluster + 2 S-Adenosyl-L-methionine + 2 Reduced [2Fe-2S] ferredoxin + 8 H+ <=> Enzyme N6-(dihydrolipoyl)lysine + [Fe-S] cluster scaffold protein + 2 Hydrogen sulfide + 4 Fe2+ + 2 L-Methionine + 2 5'-Deoxyadenosine + 2 Oxidized [2Fe-2S] ferredoxin (R12423, EC 2.8.1.8). Catalysed by lipoyl synthase: lipA (MPSYJ_30760).
3. From the substrate of step 1: Octanoyl-[acp] => [Glycine cleavage system H]-N6-octanoyl-L-lysine. Octanoyl-[acp] + Glycine cleavage system H <=> [Glycine cleavage system H]-N6-octanoyl-L-lysine + Acyl-carrier protein (R12428, EC 2.3.1.181). Catalysed by lipoyl(octanoyl) transferase: lipB.
4. [Glycine cleavage system H]-N6-octanoyl-L-lysine => Dihydrolipoylprotein. [Glycine cleavage system H]-N6-octanoyl-L-lysine + [Fe-S] cluster scaffold protein carrying a [4Fe-4S]2+ cluster + 2 S-Adenosyl-L-methionine + 2 Reduced [2Fe-2S] ferredoxin + 8 H+ <=> Dihydrolipoylprotein + [Fe-S] cluster scaffold protein + 2 Hydrogen sulfide + 4 Fe2+ + 2 L-Methionine + 2 5'-Deoxyadenosine + 2 Oxidized [2Fe-2S] ferredoxin (R12424, EC 2.8.1.8). Catalysed by lipoyl synthase: lipA.

Cobalamin biosynthesis, aerobic, uroporphyrinogen III => precorrin 2 => cobyrinate a,c-diamide (module M00925, partly present)
1. Uroporphyrinogen III => Precorrin 2. Reaction R03194 (cobA, hemD), as in step 6 of module M00846.
2. Precorrin 2 => Precorrin 3A. S-Adenosyl-L-methionine + Precorrin 2 <=> S-Adenosyl-L-homocysteine + Precorrin 3A + H+ (R03948, EC 2.1.1.130). Catalysed by precorrin-2 C20-methyltransferase / precorrin-3B C17-methyltransferase: MPSYJ_32770.
3. Precorrin 3A => Precorrin 3B. Precorrin 3A + Oxygen + NADH + H+ <=> Precorrin 3B + NAD+ + H2O (R05217, EC 1.14.13.83). Catalysed by precorrin-3B synthase: cobG (MPSYJ_32790).
4. Precorrin 3B => Precorrin 4. S-Adenosyl-L-methionine + Precorrin 3B <=> S-Adenosyl-L-homocysteine + Precorrin 4 (R05180, EC 2.1.1.131). Catalysed by precorrin-2 C20-methyltransferase / precorrin-3B C17-methyltransferase: MPSYJ_32770.
5. Precorrin 4 => Precorrin 5. S-Adenosyl-L-methionine + Precorrin 4 <=> S-Adenosyl-L-homocysteine + Precorrin 5 (R05181, EC 2.1.1.133). Catalysed by precorrin-4/cobalt-precorrin-4 C11-methyltransferase: cobM (MPSYJ_05730).
6. Precorrin 5 => Precorrin 6X. Precorrin 6X + Acetate + S-Adenosyl-L-homocysteine <=> Precorrin 5 + S-Adenosyl-L-methionine + H2O (R05219, EC 2.1.1.152). Catalysed by precorrin-6A synthase: MPSYJ_05780.
7. Precorrin 6X => Precorrin 6Y. Precorrin 6Y + NADP+ <=> Precorrin 6X + NADPH + H+ (R05150, EC 1.3.1.54). Catalysed by precorrin-6A/cobalt-precorrin-6A reductase: MPSYJ_05760.
8. Precorrin 6Y => Precorrin 8X. 2 S-Adenosyl-L-methionine + Precorrin 6Y <=> 2 S-Adenosyl-L-homocysteine + Precorrin 8X + CO2 (R05149, EC 2.1.1.132). Catalysed by precorrin-6B C5,15-methyltransferase / cobalt-precorrin-6B C5,C15-methyltransferase: cobL (MPSYJ_32750).
9. Precorrin 8X <=> Hydrogenobyrinate (R05177, EC 5.4.99.61). Catalysed by precorrin-8X/cobalt-precorrin-8 methylmutase: cobH (MPSYJ_32780).
10. Hydrogenobyrinate => Hydrogenobyrinate a,c diamide. Hydrogenobyrinate + 2 L-Glutamine + 2 ATP + 2 H2O <=> Hydrogenobyrinate a,c diamide + 2 Orthophosphate + 2 L-Glutamate + 2 ADP (R05224, EC 6.3.5.9). Catalysed by cobyrinic acid a,c-diamide synthase: cobB_2 (MPSYJ_43710).
11. Hydrogenobyrinate a,c diamide => Cob(II)yrinate a,c diamide. Hydrogenobyrinate a,c diamide + Cobalt ion + ATP + H2O <=> Cob(II)yrinate a,c diamide + Orthophosphate + ADP + H+ (R05227, EC 6.6.1.2). Catalysed by cobaltochelatase CobN: cobN (MPSYJ_32880).

Heme biosynthesis, plants and bacteria, glutamate => heme (module M00121, partly present)
1. L-Glutamate => L-Glutamyl-tRNA(Glu). tRNA(Glu) + L-Glutamate + ATP <=> L-Glutamyl-tRNA(Glu) + Diphosphate + AMP (R05578, EC 6.1.1.17). Catalysed by glutamyl-tRNA synthetase: gltX_1 (MPSYJ_13630), gltX_2 (MPSYJ_45310).
2. L-Glutamyl-tRNA(Glu) => (S)-4-Amino-5-oxopentanoate. Reaction R04109 (hemA), as in step 1 of module M00926.
3. (S)-4-Amino-5-oxopentanoate => 5-Aminolevulinate. Reaction R02272 (hemL), as in step 2 of module M00926.
4. 5-Aminolevulinate => Porphobilinogen. Reaction R00036 (hemB), as in step 3 of module M00926.
5. Porphobilinogen => Hydroxymethylbilane. Reaction R00084 (hemC), as in step 4 of module M00926.
6. Hydroxymethylbilane => Uroporphyrinogen III. Reaction R03165 (MPSYJ_06070, hemD), as in step 5 of module M00926.
7. Uroporphyrinogen III => Coproporphyrinogen III. Reaction R03197 (hemE), as in step 6 of module M00926.
8. Coproporphyrinogen III => Protoporphyrinogen IX. Reaction R03220 or R06895. No gene is listed for this step.
9. Protoporphyrinogen IX => Protoporphyrin. Protoporphyrinogen IX + 3 Oxygen <=> Protoporphyrin + 3 Hydrogen peroxide (R03222, EC 1.3.3.4). Catalysed by protoporphyrinogen/coproporphyrinogen III oxidase: hemG.
10. Protoporphyrin => Heme. Protoporphyrin + Fe2+ <=> Heme + 2 H+ (R00310, EC 4.98.1.1). Catalysed by protoporphyrin/coproporphyrin ferrochelatase: hemH.

De novo pyrimidine biosynthesis, glutamine (+ PRPP) => UMP (module M00051, partly present)
1. L-Glutamine => Carbamoyl phosphate. 2 ATP + L-Glutamine + HCO3- + H2O <=> 2 ADP + Orthophosphate + L-Glutamate + Carbamoyl phosphate (R00575, EC 6.3.5.5). Catalysed by carbamoyl-phosphate synthase large subunit: carB (MPSYJ_40140); carbamoyl-phosphate synthase small subunit: carA (MPSYJ_40150).
2. Carbamoyl phosphate => N-Carbamoyl-L-aspartate. Carbamoyl phosphate + L-Aspartate <=> Orthophosphate + N-Carbamoyl-L-aspartate (R01397, EC 2.1.3.2). Catalysed by aspartate carbamoyltransferase catalytic subunit: pyrB (MPSYJ_40180).
3. N-Carbamoyl-L-aspartate => (S)-Dihydroorotate. (S)-Dihydroorotate + H2O <=> N-Carbamoyl-L-aspartate (R01993, EC 3.5.2.3). Catalysed by dihydroorotase: pyrC (MPSYJ_40170).
4. (S)-Dihydroorotate => Orotate. (S)-Dihydroorotate + Fumarate <=> Orotate + Succinate (R01867, EC 1.3.98.1). Catalysed by dihydroorotate dehydrogenase (fumarate): MPSYJ_00340. Alternatively: (S)-Dihydroorotate + Quinone <=> Orotate + Hydroquinone (R01868, EC 1.3.5.2). Catalysed by dihydroorotate dehydrogenase: pyrD (MPSYJ_32050).
5. Orotate + 5-Phospho-alpha-D-ribose 1-diphosphate => Orotidine 5'-phosphate. Orotidine 5'-phosphate + Diphosphate <=> Orotate + 5-Phospho-alpha-D-ribose 1-diphosphate (R01870, EC 2.4.2.10). Catalysed by orotate phosphoribosyltransferase: pyrE (MPSYJ_11440).
6. Orotidine 5'-phosphate => UMP. Orotidine 5'-phosphate <=> UMP + CO2 (R00965, EC 4.1.1.23). Catalysed by orotidine-5'-phosphate decarboxylase: pyrF (MPSYJ_40130).

Menaquinone biosynthesis, chorismate (+ polyprenyl-PP) => menaquinol (module M00116, partly present)
1. Chorismate <=> Isochorismate. Reaction R01717. No gene is listed for this step.
